Terpenoid backbone biosynthesis in Synechocystis sp. PCC 6803 substr. GT-I
Subsystem of Path2Models BMID000000140861, a genome-scale metabolic model of Synechocystis sp. PCC 6803 substr. GT-I. It holds 19 reactions and 22 genes.
The model assigns no subsystems; reactions are grouped by the KEGG pathway of their KEGG reaction, so a group may be only a fragment of its pathway. Arrows are two-way because the pipeline did not curate directions.

- CoA + acetoacetyl-CoA(4-) <-> 2 acetyl-CoA(4-) in the intracellular. Acetyl-CoA:acetyl-CoA C-acetyltransferase (EC 2.3.1.16, 2.3.1.9), encoded by SYNGTI_1306.
- H(+) + pyruvate + D-glyceraldehyde 3-phosphate <-> CO(2) + 1-deoxy-D-xylulose 5-phosphate(2-) in the intracellular. 1-Deoxy-D-xylulose-5-phosphate pyruvate-lyase (carboxylating) (EC 2.2.1.7), encoded by SYNGTI_0514 or MetaCyc_GJOT_520_MONOMER.
- H(+) + NADPH + 1-deoxy-D-xylulose 5-phosphate(2-) <-> 2-C-methyl-D-erythritol 4-phosphate(2-) + NADP(+) in the intracellular. 1-Deoxy-D-xylulose-5-phosphate isomeroreductase (EC 1.1.1.267), encoded by SYNGTI_2217 or MetaCyc_GJOT_2256_MONOMER.
- H(+) + diphosphate(3-) + 4-CDP-2-C-methyl-D-erythritol(2-) <-> H(+) + 2-C-methyl-D-erythritol 4-phosphate(2-) + CTP(3-) in the intracellular. CTP: 2-C-Methyl-D-erythritol 4-phosphate cytidylyltransferase (EC 2.7.7.60), encoded by SYNGTI_1843 or MetaCyc_GJOT_1866_MONOMER.
- Dimethylallyl diphosphate + H2O + NADP(+) <-> H(+) + NADPH + 1-hydroxy-2-methyl-2-(E)-butenyl 4-diphosphate in the intracellular. dimethyallyl diphosphate:NADP+ oxidoreductase (EC 1.17.1.2), encoded by SYNGTI_2193 or MetaCyc_GJOT_2228_MONOMER.
- H(+) + 2-C-methyl-D-erythritol 2,4-cyclic diphosphate(2-) + 2 reduced ferredoxin <-> 2 oxidized ferredoxin + H2O + 1-hydroxy-2-methyl-2-(E)-butenyl 4-diphosphate in the intracellular. (E)-4-hydroxy-3-methylbut-2-en-1-yl-diphosphate:oxidized ferredoxin oxidoreductase (hydrating) (EC 1.17.7.1), encoded by SYNGTI_1141 or MetaCyc_GJOT_1155_MONOMER.
- Dimethylallyl diphosphate + H2O + NAD(+) <-> H(+) + NADH(2-) + 1-hydroxy-2-methyl-2-(E)-butenyl 4-diphosphate in the intracellular. R08210 (EC 1.17.1.2), encoded by SYNGTI_2193.
- H2O + NADP(+) + Isopentenyl diphosphate <-> H(+) + NADPH + 1-hydroxy-2-methyl-2-(E)-butenyl 4-diphosphate in the intracellular. isopentenyl-diphosphate:NAD(P)+ oxidoreductase (EC 1.17.1.2), encoded by SYNGTI_2193 or MetaCyc_GJOT_2228_MONOMER.
- H2O + NAD(+) + Isopentenyl diphosphate <-> H(+) + NADH(2-) + 1-hydroxy-2-methyl-2-(E)-butenyl 4-diphosphate in the intracellular. isopentenyl-diphosphate:NAD+ oxidoreductase (EC 1.17.1.2), encoded by SYNGTI_2193.
- H(+) + Geranylgeranyl diphosphate + 3 NADPH <-> 3 NADP(+) + Phytyl diphosphate in the intracellular. geranylgeranyl reductase (EC 1.3.1.83), encoded by SYNGTI_1764.
- H(+) + 4-CDP-2-C-methyl-D-erythritol 2-phosphate + ADP <-> 4-CDP-2-C-methyl-D-erythritol(2-) + ATP in the intracellular. ATP:4-(Cytidine 5'-diphospho)-2-C-methyl-D-erythritol 2-phosphotransferase (EC 2.7.1.148), encoded by SYNGTI_0087 or MetaCyc_GJOT_86_MONOMER.
- 4-CDP-2-C-methyl-D-erythritol 2-phosphate <-> 2-C-methyl-D-erythritol 2,4-cyclic diphosphate(2-) + CMP in the intracellular. 2-Phospho-4-(cytidine 5'-diphospho)-2-C-methyl-D-erythritol CMP-lyase (cyclizing) (EC 4.6.1.12), encoded by SYNGTI_0892 or MetaCyc_GJOT_901_MONOMER.
- Dimethylallyl diphosphate <-> Isopentenyl diphosphate in the intracellular. Isopentenyl-diphosphate delta3-delta2-isomerase (EC 5.3.3.2), encoded by SYNGTI_1806 or MetaCyc_GJOT_1829_MONOMER.
- Dimethylallyl diphosphate + Isopentenyl diphosphate <-> Geranyl diphosphate + diphosphate(3-) in the intracellular. GPPSYN-RXN (EC 2.5.1.1, 2.5.1.10, 2.5.1.29), encoded by SYNGTI_0113.
- Geranyl diphosphate + Isopentenyl diphosphate <-> diphosphate(3-) + Farnesyl diphosphate in the intracellular. Geranyl-diphosphate:isopentenyl-diphosphate geranyltrans-transferase (EC 2.5.1.1, 2.5.1.10, 2.5.1.29), encoded by SYNGTI_0113.
- Farnesyl diphosphate + 8 Isopentenyl diphosphate <-> 8 diphosphate(3-) + Undecaprenyl diphosphate in the intracellular. (2E,6E)-farnesyl-diphosphate:isopentenyl-diphosphate cistransferase (adding 8 isopentenyl units) (EC 2.5.1.31), encoded by SYNGTI_2865.
- Farnesyl diphosphate + Isopentenyl diphosphate <-> diphosphate(3-) + Geranylgeranyl diphosphate in the intracellular. trans,trans-Farnesyl-diphosphate:isopentenyl-diphosphate farnesyltranstransferase (EC 2.5.1.29), encoded by SYNGTI_0113 or MetaCyc_GJOT_112_MONOMER.
- H(+) + Geranylgeranyl diphosphate + 5 Isopentenyl diphosphate <-> 5 diphosphate(3-) + Solanesyl diphosphate in the intracellular. geranylgeranyl-diphosphate:isopentenyl-diphosphate transtransferase (adding 5 isopentenyl units) (EC 2.5.1.85), encoded by SYNGTI_0001.
- H(+) + Geranyl diphosphate + 7 Isopentenyl diphosphate <-> 7 diphosphate(3-) + Solanesyl diphosphate in the intracellular. geranyl-diphosphate:isopentenyl-diphosphate transtransferase (adding 7 isopentenyl units) (EC 2.5.1.84), encoded by SYNGTI_0001.